Microbial metabolism in diverse environments - Mesomycoplasma hyopneumoniae 168-L
KEGG pathway mhyl01120
Organism: Mesomycoplasma hyopneumoniae 168-L (Prokaryotes > Bacteria > Mycoplasmatota > Mesomycoplasma)
Derived from the reference map by orthology, which does not show that the pathway is active here.
Class: Pathway map

## Phosphate acetyltransferase-acetate kinase pathway, acetyl-CoA => acetate (module M00579, complete in this genome)
(1) Acetyl-CoA <=> Acetyl phosphate. Acetyl-CoA + Orthophosphate <=> CoA + Acetyl phosphate (R00230, EC 2.3.1.8). Catalysed by phosphate acetyltransferase: MHP168L_516.
(2) Acetyl phosphate <=> Acetate. ATP + Acetate <=> ADP + Acetyl phosphate (R00315, EC 2.7.2.1). Catalysed by acetate kinase: MHP168L_515.

## Reductive pentose phosphate cycle (Calvin cycle) (module M00165, partly present)
(1) CO2 + D-Ribulose 1,5-bisphosphate <=> 3-Phospho-D-glycerate. Reaction R00024. No gene is listed for this step.
(2) 3-Phospho-D-glycerate <=> 3-Phospho-D-glyceroyl phosphate. ATP + 3-Phospho-D-glycerate <=> ADP + 3-Phospho-D-glyceroyl phosphate (R01512, EC 2.7.2.3). Catalysed by phosphoglycerate kinase: MHP168L_500.
(3) 3-Phospho-D-glyceroyl phosphate <=> D-Glyceraldehyde 3-phosphate. D-Glyceraldehyde 3-phosphate + Orthophosphate + NAD+ <=> 3-Phospho-D-glyceroyl phosphate + NADH + H+ (R01061, EC 1.2.1.12). Catalysed by glyceraldehyde 3-phosphate dehydrogenase (phosphorylating): MHP168L_032.
(4) D-Glyceraldehyde 3-phosphate <=> Glycerone phosphate (R01015, EC 5.3.1.1). Catalysed by triosephosphate isomerase (TIM): MHP168L_106.
(5) D-Glyceraldehyde 3-phosphate + Glycerone phosphate <=> D-Fructose 1,6-bisphosphate. D-Fructose 1,6-bisphosphate <=> Glycerone phosphate + D-Glyceraldehyde 3-phosphate (R01068, EC 4.1.2.13). Catalysed by fructose-bisphosphate aldolase, class II: MHP168L_014, MHP168L_581.
(6) D-Fructose 1,6-bisphosphate <=> D-Fructose 6-phosphate. Reaction R00762. No gene is listed for this step.
(7) D-Fructose 6-phosphate + D-Glyceraldehyde 3-phosphate <=> D-Erythrose 4-phosphate + D-Xylulose 5-phosphate (R01067, EC 2.2.1.1). Catalysed by transketolase: MHP168L_438.
(8) D-Erythrose 4-phosphate + Glycerone phosphate <=> Sedoheptulose 1,7-bisphosphate. Sedoheptulose 1,7-bisphosphate <=> Glycerone phosphate + D-Erythrose 4-phosphate (R01829, EC 4.1.2.13). Catalysed by fructose-bisphosphate aldolase, class II: MHP168L_014, MHP168L_581.
(9) From the product of step 7: D-Erythrose 4-phosphate + D-Fructose 6-phosphate <=> Sedoheptulose 7-phosphate + D-Glyceraldehyde 3-phosphate. Reaction R08575. No gene is listed for this step.
(10) From the product of step 8: Sedoheptulose 1,7-bisphosphate <=> Sedoheptulose 7-phosphate. Reaction R01845. No gene is listed for this step.
(11) Sedoheptulose 7-phosphate + D-Glyceraldehyde 3-phosphate <=> D-Ribose 5-phosphate + D-Xylulose 5-phosphate (R01641, EC 2.2.1.1). Catalysed by transketolase: MHP168L_438.
(12) D-Ribose 5-phosphate <=> D-Ribulose 5-phosphate (R01056, EC 5.3.1.6). Catalysed by ribose 5-phosphate isomerase B: MHP168L_586.
(13) From the product of step 11: D-Xylulose 5-phosphate <=> D-Ribulose 5-phosphate. D-Ribulose 5-phosphate <=> D-Xylulose 5-phosphate (R01529, EC 5.1.3.1). Catalysed by ribulose-phosphate 3-epimerase: MHP168L_152.
(14) D-Ribulose 5-phosphate <=> D-Ribulose 1,5-bisphosphate. Reaction R01523. No gene is listed for this step.

## Pentose phosphate pathway (Pentose phosphate cycle) (module M00004, partly present)
(1) beta-D-Glucose 6-phosphate <=> D-Glucono-1,5-lactone 6-phosphate. Reaction R02736 or R10907. No gene is listed for this step.
(2) D-Glucono-1,5-lactone 6-phosphate <=> 6-Phospho-D-gluconate. Reaction R02035. No gene is listed for this step.
(3) 6-Phospho-D-gluconate <=> D-Ribulose 5-phosphate. Reaction R01528 or R10221. No gene is listed for this step.
(4) D-Ribulose 5-phosphate <=> D-Xylulose 5-phosphate. Reaction R01529 (MHP168L_152), as in step 13 of module M00165.
(5) From the product of step 3: D-Ribulose 5-phosphate <=> D-Ribose 5-phosphate. Reaction R01056 (MHP168L_586), as in step 12 of module M00165.
(6) D-Ribose 5-phosphate + D-Xylulose 5-phosphate <=> Sedoheptulose 7-phosphate + D-Glyceraldehyde 3-phosphate. Reaction R01641 (MHP168L_438), as in step 11 of module M00165.
(7) Sedoheptulose 7-phosphate + D-Glyceraldehyde 3-phosphate <=> D-Erythrose 4-phosphate + D-Fructose 6-phosphate. Reaction R08575. No gene is listed for this step.
(8) D-Erythrose 4-phosphate + D-Xylulose 5-phosphate <=> D-Fructose 6-phosphate + D-Glyceraldehyde 3-phosphate. Reaction R01067 (MHP168L_438), as in step 7 of module M00165.
(9) D-Fructose 6-phosphate <=> alpha-D-Glucose 6-phosphate. alpha-D-Glucose 6-phosphate <=> D-Fructose 6-phosphate (R13199, EC 5.3.1.9). Catalysed by glucose-6-phosphate isomerase: MHP168L_542.
(10) alpha-D-Glucose 6-phosphate <=> beta-D-Glucose 6-phosphate (R02739, EC 5.3.1.9). Catalysed by glucose-6-phosphate isomerase: MHP168L_542.

## Ascorbate degradation, ascorbate => D-xylulose-5P (module M00550, partly present)
(1) Ascorbate <=> L-Ascorbate 6-phosphate. Protein N(pi)-phospho-L-histidine + Ascorbate <=> Protein histidine + L-Ascorbate 6-phosphate (R07671, EC 2.7.1.194). Catalysed by ascorbate PTS system EIIA or EIIAB component: MHP168L_422, MHP168L_565; ascorbate PTS system EIIB component: MHP168L_421, MHP168L_564; ascorbate PTS system EIIC component: MHP168L_420, MHP168L_563.
(2) L-Ascorbate 6-phosphate <=> 3-Dehydro-L-gulonate 6-phosphate. Reaction R07677. No gene is listed for this step.
(3) 3-Dehydro-L-gulonate 6-phosphate <=> L-Xylulose 5-phosphate. 3-Dehydro-L-gulonate 6-phosphate + H+ <=> L-Xylulose 5-phosphate + CO2 (R07125, EC 4.1.1.85). Catalysed by 3-dehydro-L-gulonate-6-phosphate decarboxylase: MHP168L_450.
(4) L-Xylulose 5-phosphate <=> L-Ribulose 5-phosphate. L-Ribulose 5-phosphate <=> L-Xylulose 5-phosphate (R03244, EC 5.1.3.22). Catalysed by L-ribulose-5-phosphate 3-epimerase: MHP168L_449.
(5) L-Ribulose 5-phosphate <=> D-Xylulose 5-phosphate (R05850, EC 5.1.3.4). Catalysed by L-ribulose-5-phosphate 4-epimerase: MHP168L_448.

## Further reactions
Glycine <=> L-Serine. 5,10-Methylenetetrahydrofolate + Glycine + H2O <=> Tetrahydrofolate + L-Serine (R00945, EC 2.1.2.1). Catalysed by glycine hydroxymethyltransferase: MHP168L_243.
2-Phospho-D-glycerate <=> Phosphoenolpyruvate. 2-Phospho-D-glycerate <=> Phosphoenolpyruvate + H2O (R00658, EC 4.2.1.11). Catalysed by enolase 1/2/3: MHP168L_271.
3-Oxopropanoate <=> Acetyl-CoA. 3-Oxopropanoate + CoA + NAD+ <=> Acetyl-CoA + CO2 + NADH + H+ (R00705, EC 1.2.1.18, 1.2.1.27). Catalysed by malonate-semialdehyde dehydrogenase (acetylating) / methylmalonate-semialdehyde dehydrogenase: MHP168L_244.
3-Oxopropanoate <=> Acetyl-CoA. 3-Oxopropanoate + CoA + NADP+ <=> Acetyl-CoA + CO2 + NADPH + H+ (R00706, EC 1.2.1.18). Catalysed by malonate-semialdehyde dehydrogenase (acetylating) / methylmalonate-semialdehyde dehydrogenase: MHP168L_244.
D-Fructose 6-phosphate <=> D-Fructose 1,6-bisphosphate. ATP + D-Fructose 6-phosphate <=> ADP + D-Fructose 1,6-bisphosphate (R00756, EC 2.7.1.11). Catalysed by 6-phosphofructokinase 1: MHP168L_191.
Pyruvate <=> Phosphoenolpyruvate. ATP + Pyruvate <=> ADP + Phosphoenolpyruvate (R00200, EC 2.7.1.40). Catalysed by pyruvate kinase: MHP168L_177.
Pyruvate <=> Acetyl-CoA. Pyruvate + CoA + NAD+ <=> Acetyl-CoA + CO2 + NADH + H+ (R00209, EC 1.2.1.104). Catalysed by pyruvate dehydrogenase E1 component subunit alpha: MHP168L_186; pyruvate dehydrogenase E1 component subunit beta: MHP168L_185; dihydrolipoyl dehydrogenase: MHP168L_514, MHP168L_578; pyruvate dehydrogenase E2 component (dihydrolipoyllysine-residue acetyltransferase): MHP168L_513.
2-Oxoglutarate <=> Succinyl-CoA. 2-Oxoglutarate + CoA + NAD+ <=> Succinyl-CoA + CO2 + NADH + H+ (R08549, EC 1.2.1.105). Catalysed by dihydrolipoyl dehydrogenase: MHP168L_514, MHP168L_578.
D-Ribose 5-phosphate <=> 5-Phospho-alpha-D-ribose 1-diphosphate. ATP + D-Ribose 5-phosphate <=> AMP + 5-Phospho-alpha-D-ribose 1-diphosphate (R01049, EC 2.7.6.1). Catalysed by ribose-phosphate pyrophosphokinase: MHP168L_664.
L-Serine <=> 5,10-Methylenetetrahydromethanopterin. L-Serine + 5,6,7,8-Tetrahydromethanopterin <=> 5,10-Methylenetetrahydromethanopterin + Glycine + H2O (R09099, EC 2.1.2.1). Catalysed by glycine hydroxymethyltransferase: MHP168L_243.
2-Phospho-D-glycerate <=> 3-Phospho-D-glycerate (R01518, EC 5.4.2.12). Catalysed by 2,3-bisphosphoglycerate-independent phosphoglycerate mutase: MHP168L_603.
alpha-D-Glucose 6-phosphate <=> beta-D-Fructose 6-phosphate (R02740, EC 5.3.1.9). Catalysed by glucose-6-phosphate isomerase: MHP168L_542.
3'-Phosphoadenylyl sulfate <=> Adenylyl sulfate. 3'-Phosphoadenylyl sulfate + H2O <=> Adenylyl sulfate + Orthophosphate (R00508, EC 3.1.3.7). Catalysed by bifunctional oligoribonuclease and PAP phosphatase NrnA: MHP168L_005, MHP168L_006.
D-Fructose 1-phosphate <=> Glycerone phosphate. D-Fructose 1-phosphate <=> Glycerone phosphate + D-Glyceraldehyde (R02568, EC 4.1.2.13). Catalysed by fructose-bisphosphate aldolase, class II: MHP168L_014, MHP168L_581.
beta-D-Glucose <=> beta-D-Glucose 6-phosphate. ATP + beta-D-Glucose <=> ADP + beta-D-Glucose 6-phosphate (R01600, EC 2.7.1.2). Catalysed by glucokinase: MHP168L_526.
alpha-D-Glucose <=> alpha-D-Glucose 6-phosphate. ATP + alpha-D-Glucose <=> ADP + alpha-D-Glucose 6-phosphate (R01786, EC 2.7.1.2). Catalysed by glucokinase: MHP168L_526.
myo-Inositol <=> 2,4,6/3,5-Pentahydroxycyclohexanone. myo-Inositol + NAD+ <=> 2,4,6/3,5-Pentahydroxycyclohexanone + NADH + H+ (R01183, EC 1.1.1.18). Catalysed by myo-inositol 2-dehydrogenase / D-chiro-inositol 1-dehydrogenase: MHP168L_247, MHP168L_253.
2,4,6/3,5-Pentahydroxycyclohexanone <=> 3D-3,5/4-Trihydroxycyclohexane-1,2-dione. 2,4,6/3,5-Pentahydroxycyclohexanone <=> 3D-3,5/4-Trihydroxycyclohexane-1,2-dione + H2O (R02782, EC 4.2.1.44). Catalysed by inosose dehydratase: MHP168L_249.
3D-3,5/4-Trihydroxycyclohexane-1,2-dione <=> 5-Deoxy-D-glucuronate. 3D-3,5/4-Trihydroxycyclohexane-1,2-dione + H2O <=> 5-Deoxy-D-glucuronate (R08603, EC 3.7.1.22). Catalysed by 3D-(3,5/4)-trihydroxycyclohexane-1,2-dione acylhydrolase (decyclizing): MHP168L_248.
5-Deoxy-D-glucuronate <=> 2-Deoxy-5-keto-D-gluconic acid (R08503, EC 5.3.1.30). Catalysed by 5-deoxy-glucuronate isomerase: MHP168L_246.
2-Deoxy-5-keto-D-gluconic acid <=> 2-Deoxy-5-keto-D-gluconic acid 6-phosphate. 2-Deoxy-5-keto-D-gluconic acid + ATP <=> 2-Deoxy-5-keto-D-gluconic acid 6-phosphate + ADP (R05661, EC 2.7.1.92). Catalysed by 5-dehydro-2-deoxygluconokinase: MHP168L_245.
(S)-Lactate <=> Pyruvate. (S)-Lactate + NAD+ <=> Pyruvate + NADH + H+ (R00703, EC 1.1.1.27). Catalysed by L-lactate dehydrogenase: MHP168L_167, MHP168L_481.
D-Fructose <=> D-Fructose 1-phosphate. Protein N(pi)-phospho-L-histidine + D-Fructose <=> Protein histidine + D-Fructose 1-phosphate (R03232, EC 2.7.1.202). Catalysed by fructose PTS system EIIBC or EIIC component: MHP168L_501.
D-Allose 6-phosphate <=> D-Allulose 6-phosphate (R09030, EC 5.3.1.6). Catalysed by ribose 5-phosphate isomerase B: MHP168L_586.
1D-chiro-Inositol <=> 1-Keto-D-chiro-inositol. 1D-chiro-Inositol + NAD+ <=> 1-Keto-D-chiro-inositol + NADH + H+ (R09951, EC 1.1.1.369). Catalysed by myo-inositol 2-dehydrogenase / D-chiro-inositol 1-dehydrogenase: MHP168L_247, MHP168L_253.

## Modules complete in this genome
Phosphate acetyltransferase-acetate kinase pathway, acetyl-CoA => acetate (M00579)
